Pathway: Aminoacyl-tRNA biosynthesis - Mesomycoplasma hyorhinis MCLD
KEGG pathway mhm00970
Organism: Mesomycoplasma hyorhinis MCLD (Prokaryotes > Bacteria > Mycoplasmatota > Mesomycoplasma)
Derived from the reference map by orthology, which does not show that the pathway is active here.
Class: Genetic Information Processing > Translation

## Reactions
* L-Tyrosine => L-Tyrosyl-tRNA(Tyr). ATP + L-Tyrosine + tRNA(Tyr) <=> AMP + Diphosphate + L-Tyrosyl-tRNA(Tyr) (R02918, EC 6.1.1.1). Catalysed by tyrosyl-tRNA synthetase: SRH_01510.
* L-Alanine => L-Alanyl-tRNA. ATP + L-Alanine + tRNA(Ala) <=> AMP + Diphosphate + L-Alanyl-tRNA (R03038, EC 6.1.1.7). Catalysed by alanyl-tRNA synthetase: alaS (SRH_03140).
* L-Arginine => L-Arginyl-tRNA(Arg). ATP + L-Arginine + tRNA(Arg) <=> AMP + Diphosphate + L-Arginyl-tRNA(Arg) (R03646, EC 6.1.1.19). Catalysed by arginyl-tRNA synthetase: argS (SRH_01645).
* L-Asparagine => L-Asparaginyl-tRNA(Asn). ATP + L-Asparagine + tRNA(Asn) <=> AMP + Diphosphate + L-Asparaginyl-tRNA(Asn) (R03648, EC 6.1.1.22). Catalysed by asparaginyl-tRNA synthetase: asnC (SRH_00570).
* L-Asparaginyl-tRNA(Asn) => L-Aspartyl-tRNA(Asn). L-Asparaginyl-tRNA(Asn) + L-Glutamate + Orthophosphate + ADP <=> L-Aspartyl-tRNA(Asn) + L-Glutamine + ATP + H2O (R04212, EC 6.3.5.6). Catalysed by aspartyl-tRNA(Asn)/glutamyl-tRNA(Gln) amidotransferase subunit A: SRH_02895; aspartyl-tRNA(Asn)/glutamyl-tRNA(Gln) amidotransferase subunit B: gatB (SRH_02890).
* L-Cysteine => L-Cysteinyl-tRNA(Cys). ATP + L-Cysteine + tRNA(Cys) <=> AMP + Diphosphate + L-Cysteinyl-tRNA(Cys) (R03650, EC 6.1.1.16). Catalysed by cysteinyl-tRNA synthetase: SRH_00750.
* Glutaminyl-tRNA => L-Glutamyl-tRNA(Gln). Glutaminyl-tRNA + L-Glutamate + Orthophosphate + ADP <=> L-Glutamyl-tRNA(Gln) + L-Glutamine + ATP + H2O (R03905, EC 6.3.5.7). Catalysed by aspartyl-tRNA(Asn)/glutamyl-tRNA(Gln) amidotransferase subunit A: SRH_02895; aspartyl-tRNA(Asn)/glutamyl-tRNA(Gln) amidotransferase subunit B: gatB.
* Glycine => Glycyl-tRNA(Gly). ATP + Glycine + tRNA(Gly) <=> AMP + Diphosphate + Glycyl-tRNA(Gly) (R03654, EC 6.1.1.14). Catalysed by glycyl-tRNA synthetase: SRH_03885.
* L-Histidine => L-Histidyl-tRNA(His). ATP + L-Histidine + tRNA(His) <=> AMP + Diphosphate + L-Histidyl-tRNA(His) (R03655, EC 6.1.1.21). Catalysed by histidyl-tRNA synthetase: hisS (SRH_01305).
* L-Isoleucine => L-Isoleucyl-tRNA(Ile). ATP + L-Isoleucine + tRNA(Ile) <=> AMP + Diphosphate + L-Isoleucyl-tRNA(Ile) (R03656, EC 6.1.1.5). Catalysed by isoleucyl-tRNA synthetase: ileS (SRH_01425).
* L-Leucine => L-Leucyl-tRNA. ATP + L-Leucine + tRNA(Leu) <=> AMP + Diphosphate + L-Leucyl-tRNA (R03657, EC 6.1.1.4). Catalysed by leucyl-tRNA synthetase: leuS (SRH_00785).
* L-Lysine => L-Lysyl-tRNA. ATP + L-Lysine + tRNA(Lys) <=> AMP + Diphosphate + L-Lysyl-tRNA (R03658, EC 6.1.1.6). Catalysed by lysyl-tRNA synthetase, class II: SRH_03175.
* L-Methionine => L-Methionyl-tRNA. ATP + L-Methionine + tRNA(Met) <=> AMP + Diphosphate + L-Methionyl-tRNA (R03659, EC 6.1.1.10). Catalysed by methionyl-tRNA synthetase: SRH_00205.
* L-Phenylalanine => L-Phenylalanyl-tRNA(Phe). ATP + L-Phenylalanine + tRNA(Phe) <=> AMP + Diphosphate + L-Phenylalanyl-tRNA(Phe) (R03660, EC 6.1.1.20). Catalysed by phenylalanyl-tRNA synthetase alpha chain: pheS (SRH_03105); phenylalanyl-tRNA synthetase beta chain: pheT (SRH_03110).
* L-Proline => L-Prolyl-tRNA(Pro). ATP + L-Proline + tRNA(Pro) <=> AMP + Diphosphate + L-Prolyl-tRNA(Pro) (R03661, EC 6.1.1.15). Catalysed by prolyl-tRNA synthetase: SRH_03490.
* L-Serine => L-Seryl-tRNA(Ser). ATP + L-Serine + tRNA(Ser) <=> AMP + Diphosphate + L-Seryl-tRNA(Ser) (R03662, EC 6.1.1.11). Catalysed by seryl-tRNA synthetase: SRH_01265.
* L-Threonine => L-Threonyl-tRNA(Thr). ATP + L-Threonine + tRNA(Thr) <=> AMP + Diphosphate + L-Threonyl-tRNA(Thr) (R03663, EC 6.1.1.3). Catalysed by threonyl-tRNA synthetase: thrS (SRH_02680).
* L-Tryptophan => L-Tryptophanyl-tRNA(Trp). ATP + L-Tryptophan + tRNA(Trp) <=> AMP + Diphosphate + L-Tryptophanyl-tRNA(Trp) (R03664, EC 6.1.1.2). Catalysed by tryptophanyl-tRNA synthetase: SRH_02685.
* L-Valine => L-Valyl-tRNA(Val). ATP + L-Valine + tRNA(Val) <=> AMP + Diphosphate + L-Valyl-tRNA(Val) (R03665, EC 6.1.1.9). Catalysed by valyl-tRNA synthetase: valS (SRH_02125).
* L-Aspartate => L-Aspartyl-tRNA(Asp). tRNA(Asp) + L-Aspartate + ATP <=> L-Aspartyl-tRNA(Asp) + Diphosphate + AMP (R05577, EC 6.1.1.12). Catalysed by aspartyl-tRNA synthetase: aspS (SRH_01300).
* L-Glutamate => L-Glutamyl-tRNA(Glu). tRNA(Glu) + L-Glutamate + ATP <=> L-Glutamyl-tRNA(Glu) + Diphosphate + AMP (R05578, EC 6.1.1.17). Catalysed by glutamyl-tRNA synthetase: gltX (SRH_00285).
* L-Serine => L-Seryl-tRNA(Sec). ATP + L-Serine + tRNA(Sec) <=> AMP + Diphosphate + L-Seryl-tRNA(Sec) (R08218, EC 6.1.1.11). Catalysed by seryl-tRNA synthetase: SRH_01265.

## Other genes on the map
* SRH_t04109: tRNA-Asn [K14220]
* SRH_t04095: tRNA-Cys [K14222]
* SRH_t04143: tRNA-Phe [K14231]
* SRH_t04121: tRNA-Trp [K14235]
* SRH_t04087: tRNA-Sec [K14238]
